AGORA2 Bacillus altitudinis S 1: Naphthalene degradation
Organism: Bacillus altitudinis S 1
5 reactions and 4 genes.

reaction | equation | compartment | EC | gene rule | PMID
salicylate,NADH:oxygen oxidoreductase | 4-Hydroxymethylsalicylate + 2 H+ + NADH + O2 → 4-Hydroxymethylcatechol + CO2 + H2O + NAD+ | cytosol | 1.14.13.1 | Bacillus_altitudinis_S_1__.RAST.CDS.586 | -
salicylate,NADH:oxygen oxidoreductase | 2 H+ + m-Cresotic acid + NADH + O2 → 4-Methylcatechol + CO2 + H2O + NAD+ | cytosol | 1.14.13.1 | Bacillus_altitudinis_S_1__.RAST.CDS.586 | -
Spore photoproduct lyase (EC 4.1.99.-) | 2-Methylnaphthalene + Fumarate → Naphthyl-2-methyl-succinic acid | cytosol | 4.1.99.- | Bacillus_altitudinis_S_1__.RAST.CDS.3075 | -
Acetyl-CoA:acetoacetyl-CoA transferase, alpha subunit (EC 2.8.3.8) | Naphthyl-2-methyl-succinic acid + Succinyl-CoA ⇌ Naphthyl-2-methyl-succinyl-CoA + Succinate | cytosol | 2.8.3.- | Bacillus_altitudinis_S_1__.RAST.CDS.2587 and Bacillus_altitudinis_S_1__.RAST.CDS.2588 | -
salicylate,NADH:oxygen oxidoreductase | 3-Methylsalicylate + 2 H+ + NADH + O2 → 3-Methylcatechol + CO2 + H2O + NAD+ | cytosol | 1.14.13.1 | Bacillus_altitudinis_S_1__.RAST.CDS.586 | -

Genes: Bacillus_altitudinis_S_1__.RAST.CDS.586, Bacillus_altitudinis_S_1__.RAST.CDS.3075, Bacillus_altitudinis_S_1__.RAST.CDS.2587, Bacillus_altitudinis_S_1__.RAST.CDS.2588